One subsystem of KBase model GCF_000227685.2, a genome-scale metabolic model of Thioalkalivibrio paradoxus ARh 1: 19 reactions and 17 genes.
The model file names no subsystems; reactions are grouped by the subsystem or pathway that their identifiers have in BiGG, VMH, KEGG or MetaCyc, so a group may be only a fragment of its pathway.

reaction | equation | compartment | EC | gene rule | PMID
ATP:shikimate 3-phosphotransferase | ATP + Shikimate ⇌ ADP + H+ + 3-phosphoshikimate | cytosol | 2.7.1.71 | THITH_RS14415 | -
Phosphoenolpyruvate:3-phosphoshikimate 5-O-(1-carboxyvinyl)-transferase | Phosphoenolpyruvate + 3-phosphoshikimate ⇌ Phosphate + 5-O--1-Carboxyvinyl-3-phosphoshikimate | cytosol | 2.5.1.19 | THITH_RS07710 | -
5-O-(1-Carboxyvinyl)-3-phosphoshikimate phosphate-lyase (chorismate-forming) | 5-O--1-Carboxyvinyl-3-phosphoshikimate → Phosphate + Chorismate | cytosol | 4.2.3.5 | THITH_RS12650 | -
Chorismate pyruvate-lyase (amino-accepting) | L-Glutamine + Chorismate → Pyruvate + L-Glutamate + H+ + Anthranilate | cytosol | 4.1.3.27 | THITH_RS15390 and THITH_RS15405 | -
N-(5-Phospho-D-ribosyl)anthranilate:pyrophosphate phosphoribosyl-transferase | Anthranilate + PRPP → PPi + H+ + N-5-phosphoribosyl-anthranilate | cytosol | 2.4.2.18 | THITH_RS15385 | -
N-(5-Phospho-beta-D-ribosyl)anthranilate ketol-isomerase | N-5-phosphoribosyl-anthranilate ⇌ 1-(2-carboxyphenylamino)-1-deoxyribulose 5-phosphate | cytosol | 5.3.1.24 | THITH_RS10420 | -
1-(2-Carboxyphenylamino)-1-deoxy-D-ribulose-5-phosphate carboxy-lyase(cyclizing) | H+ + 1-(2-carboxyphenylamino)-1-deoxyribulose 5-phosphate → H2O + CO2 + Indoleglycerol phosphate | cytosol | 4.1.1.48 | THITH_RS15380 | -
(1S,2R)-1-C-(indol-3-yl)glycerol 3-phosphate D-glyceraldehyde-3-phosphate-lyase | Indoleglycerol phosphate ⇌ Glyceraldehyde3-phosphate + indol | cytosol | 4.1.2.8, 4.2.1.20 | THITH_RS10410 and THITH_RS10415 | -
L-serine hydro-lyase (adding indole; L-tryptophan-forming) | L-Serine + indol → H2O + L-Tryptophan | cytosol | 4.2.1.122, 4.2.1.20 | THITH_RS10410 and THITH_RS10415 | -
chorismate pyruvate-lyase (amino-accepting; anthranilate-forming) | NH3 + Chorismate → H2O + Pyruvate + H+ + Anthranilate | cytosol | 4.1.3.27 | THITH_RS15390 and THITH_RS15405 | -
Chorismate pyruvatemutase | Chorismate → Prephenate | cytosol | 5.4.99.5 | - | -
Prephenate:NAD+ oxidoreductase(decarboxylating) | NAD + Prephenate → NADH + CO2 + p-hydroxyphenylpyruvate | cytosol | 1.3.1.12 | THITH_RS07705 | -
Prephenate:NADP+ oxidoreductase(decarboxylating) | NADP + Prephenate → NADPH + CO2 + p-hydroxyphenylpyruvate | cytosol | 1.3.1.13 | THITH_RS07705 | -
prephenate hydro-lyase (decarboxylating; phenylpyruvate-forming) | H+ + Prephenate → H2O + CO2 + Phenylpyruvate | cytosol | 4.2.1.51, 4.2.1.91 | THITH_RS07695 | -
L-arogenate:2-oxoglutarate aminotransferase | Oxaloacetate + Pretyrosine ⇌ L-Aspartate + Prephenate | cytosol | 2.6.1.57, 2.6.1.78 | THITH_RS07700 | -
Shikimate:NADP+ 3-oxidoreductase | NADP + Shikimate ⇌ NADPH + H+ + 3-Dehydroshikimate | cytosol | 1.1.1.25, 1.1.1.282 | THITH_RS15155 | -
Phosphoenolpyruvate:D-erythrose-4-phosphate C-(1-carboxyvinyl)transferase (phosphate hydrolysing, 2-carboxy-2-oxoethyl-forming) | H2O + Phosphoenolpyruvate + D-Erythrose4-phosphate → Phosphate + DAHP | cytosol | 2.5.1.54, 4.1.2.15 | THITH_RS14130 | -
2-Dehydro-3-deoxy-D-arabino-heptonate 7-phosphate phosphate-lyase (cyclyzing) | DAHP → Phosphate + 5-Dehydroquinate | cytosol | 4.2.3.4 | THITH_RS14475 | -
3-Dehydroquinate hydro-lyase | 5-Dehydroquinate → H2O + 3-Dehydroshikimate | cytosol | 4.2.1.10 | THITH_RS14855 | -

Genes: THITH_RS10410, THITH_RS10415, THITH_RS14415, THITH_RS07705, THITH_RS14475, THITH_RS15390, THITH_RS15405, THITH_RS15155, THITH_RS07695, THITH_RS12650, THITH_RS07700, THITH_RS10420, THITH_RS15385, THITH_RS07710, THITH_RS14855, THITH_RS14130, THITH_RS15380

Subsystem: Phenylalanine, tyrosine and tryptophan biosynthesis